One subsystem of Pantoea.dispersa_4_model (LanCong07/maize), a genome-scale metabolic model of Pantoea dispersa: 3 reactions and 1 gene.
The model file names no subsystems; reactions are grouped by the subsystem or pathway that their identifiers have in BiGG, VMH, KEGG or MetaCyc, so a group may be only a fragment of its pathway.

1. Formate-tetrahydrofolate ligase, EC 6.3.4.3
   ATP + Formate + 5,6,7,8-Tetrahydrofolate → 10-Formyltetrahydrofolate + ADP + Phosphate  (cytosol)

2. Glycine Cleavage System, EC 1.4.4.2, 1.8.1.4, 2.1.2.10
   Glycine + NAD+ + 5,6,7,8-Tetrahydrofolate → CO2 + 5,10-Methylenetetrahydrofolate + NADH + Ammonium  (cytosol)
   Genes: bin1_fa_8

3. 5,10-methylenetetrahydrofolate reductase (NADH), EC 1.5.1.20
   2 H+ + 5,10-Methylenetetrahydrofolate + NADH → 5-Methyltetrahydrofolate + NAD+  (cytosol)

Subsystem: Folate Metabolism